A KEGG organism pathway
Organism: Halomonas sp. NyZ770 (Prokaryotes > Bacteria > other Gammaproteobacteria > Halomonas)
Projected from a reference pathway through KEGG orthologs, so not all of it need apply to this organism.
Only part of this genome's gene assignments is listed here.

[Reaction sequence 1 (genes listed for only part of it)]
Step 1: Acetyl-[acyl-carrier protein] + Malonyl-[acyl-carrier protein] => Acetoacetyl-[acp]. Acetyl-[acyl-carrier protein] + Malonyl-[acyl-carrier protein] <=> Acetoacetyl-[acp] + CO2 + Acyl-carrier protein (R04355, EC 2.3.1.179, 2.3.1.41). Catalysed by 3-oxoacyl-[acyl-carrier-protein] synthase I: fabB (LG409_00740); 3-oxoacyl-[acyl-carrier-protein] synthase II: fabF (LG409_07340).
Step 2: Acetoacetyl-[acp] => (3R)-3-Hydroxybutanoyl-[acyl-carrier protein]. Reaction R04533.
Step 3: (3R)-3-Hydroxybutanoyl-[acyl-carrier protein] => But-2-enoyl-[acyl-carrier protein]. (3R)-3-Hydroxybutanoyl-[acyl-carrier protein] <=> But-2-enoyl-[acyl-carrier protein] + H2O (R04428, EC 4.2.1.59). Catalysed by 3-hydroxyacyl-[acyl-carrier protein] dehydratase / trans-2-decenoyl-[acyl-carrier protein] isomerase: fabA (LG409_00745); 3-hydroxyacyl-[acyl-carrier-protein] dehydratase: fabZ (LG409_15570).
Step 4: But-2-enoyl-[acyl-carrier protein] => Butyryl-[acp]. Butyryl-[acp] + NAD+ <=> But-2-enoyl-[acyl-carrier protein] + NADH + H+ (R04429, EC 1.3.1.9). Catalysed by enoyl-[acyl-carrier protein] reductase / trans-2-enoyl-CoA reductase (NAD+): LG409_04745.
Step 5: Butyryl-[acp] + Malonyl-[acyl-carrier protein] => 3-Oxohexanoyl-[acp]. Butyryl-[acp] + Malonyl-[acyl-carrier protein] <=> 3-Oxohexanoyl-[acp] + CO2 + Acyl-carrier protein (R04952, EC 2.3.1.179, 2.3.1.41). Catalysed by 3-oxoacyl-[acyl-carrier-protein] synthase I: fabB; 3-oxoacyl-[acyl-carrier-protein] synthase II: fabF.
Step 6: 3-Oxohexanoyl-[acp] => (3R)-3-Hydroxyhexanoyl-[acyl-carrier protein]. Reaction R04953.
Step 7: (3R)-3-Hydroxyhexanoyl-[acyl-carrier protein] => trans-Hex-2-enoyl-[acp]. (3R)-3-Hydroxyhexanoyl-[acyl-carrier protein] <=> trans-Hex-2-enoyl-[acp] + H2O (R04954, EC 4.2.1.59). Catalysed by 3-hydroxyacyl-[acyl-carrier protein] dehydratase / trans-2-decenoyl-[acyl-carrier protein] isomerase: fabA; 3-hydroxyacyl-[acyl-carrier-protein] dehydratase: fabZ.
Step 8: trans-Hex-2-enoyl-[acp] => Hexanoyl-[acp]. Hexanoyl-[acp] + NAD+ <=> trans-Hex-2-enoyl-[acp] + NADH + H+ (R04955, EC 1.3.1.9). Catalysed by enoyl-[acyl-carrier protein] reductase / trans-2-enoyl-CoA reductase (NAD+): LG409_04745.
Step 9: Hexanoyl-[acp] + Malonyl-[acyl-carrier protein] => 3-Oxooctanoyl-[acp]. Hexanoyl-[acp] + Malonyl-[acyl-carrier protein] <=> 3-Oxooctanoyl-[acp] + CO2 + Acyl-carrier protein (R04957, EC 2.3.1.179, 2.3.1.41). Catalysed by 3-oxoacyl-[acyl-carrier-protein] synthase I: fabB; 3-oxoacyl-[acyl-carrier-protein] synthase II: fabF.
Step 10: 3-Oxooctanoyl-[acp] => (3R)-3-Hydroxyoctanoyl-[acyl-carrier protein]. Reaction R04536.
Step 11: (3R)-3-Hydroxyoctanoyl-[acyl-carrier protein] => trans-Oct-2-enoyl-[acp]. (3R)-3-Hydroxyoctanoyl-[acyl-carrier protein] <=> trans-Oct-2-enoyl-[acp] + H2O (R04537, EC 4.2.1.59). Catalysed by 3-hydroxyacyl-[acyl-carrier protein] dehydratase / trans-2-decenoyl-[acyl-carrier protein] isomerase: fabA; 3-hydroxyacyl-[acyl-carrier-protein] dehydratase: fabZ.
Step 12: trans-Oct-2-enoyl-[acp] => Octanoyl-[acp]. Octanoyl-[acp] + NAD+ <=> trans-Oct-2-enoyl-[acp] + NADH + H+ (R04958, EC 1.3.1.9). Catalysed by enoyl-[acyl-carrier protein] reductase / trans-2-enoyl-CoA reductase (NAD+): LG409_04745.
Step 13: Octanoyl-[acp] + Malonyl-[acyl-carrier protein] => 3-Oxodecanoyl-[acp]. Octanoyl-[acp] + Malonyl-[acyl-carrier protein] <=> 3-Oxodecanoyl-[acp] + CO2 + Acyl-carrier protein (R04960, EC 2.3.1.179, 2.3.1.41). Catalysed by 3-oxoacyl-[acyl-carrier-protein] synthase I: fabB; 3-oxoacyl-[acyl-carrier-protein] synthase II: fabF.
Step 14: 3-Oxodecanoyl-[acp] => (3R)-3-Hydroxydecanoyl-[acyl-carrier protein]. Reaction R04534.
Step 15: (3R)-3-Hydroxydecanoyl-[acyl-carrier protein] => trans-Dec-2-enoyl-[acp]. (3R)-3-Hydroxydecanoyl-[acyl-carrier protein] <=> trans-Dec-2-enoyl-[acp] + H2O (R04535, EC 4.2.1.59). Catalysed by 3-hydroxyacyl-[acyl-carrier protein] dehydratase / trans-2-decenoyl-[acyl-carrier protein] isomerase: fabA; 3-hydroxyacyl-[acyl-carrier-protein] dehydratase: fabZ.
Step 16: trans-Dec-2-enoyl-[acp] => Decanoyl-[acp]. Decanoyl-[acp] + NAD+ <=> trans-Dec-2-enoyl-[acp] + NADH + H+ (R04961, EC 1.3.1.9). Catalysed by enoyl-[acyl-carrier protein] reductase / trans-2-enoyl-CoA reductase (NAD+): LG409_04745.
Step 17: Decanoyl-[acp] + Malonyl-[acyl-carrier protein] => 3-Oxododecanoyl-[acp]. Decanoyl-[acp] + Malonyl-[acyl-carrier protein] <=> 3-Oxododecanoyl-[acp] + CO2 + Acyl-carrier protein (R04963, EC 2.3.1.179, 2.3.1.41). Catalysed by 3-oxoacyl-[acyl-carrier-protein] synthase I: fabB; 3-oxoacyl-[acyl-carrier-protein] synthase II: fabF.
Step 18: 3-Oxododecanoyl-[acp] => (3R)-3-Hydroxydodecanoyl-[acyl-carrier protein]. Reaction R04964.
Step 19: (3R)-3-Hydroxydodecanoyl-[acyl-carrier protein] => trans-Dodec-2-enoyl-[acp]. (3R)-3-Hydroxydodecanoyl-[acyl-carrier protein] <=> trans-Dodec-2-enoyl-[acp] + H2O (R04965, EC 4.2.1.59). Catalysed by 3-hydroxyacyl-[acyl-carrier protein] dehydratase / trans-2-decenoyl-[acyl-carrier protein] isomerase: fabA; 3-hydroxyacyl-[acyl-carrier-protein] dehydratase: fabZ.
Step 20: trans-Dodec-2-enoyl-[acp] => Dodecanoyl-[acyl-carrier protein]. Dodecanoyl-[acyl-carrier protein] + NAD+ <=> trans-Dodec-2-enoyl-[acp] + NADH + H+ (R04724, EC 1.3.1.9). Catalysed by enoyl-[acyl-carrier protein] reductase / trans-2-enoyl-CoA reductase (NAD+): LG409_04745.
Step 21: Dodecanoyl-[acyl-carrier protein] + Malonyl-[acyl-carrier protein] => 3-Oxotetradecanoyl-[acp]. Dodecanoyl-[acyl-carrier protein] + Malonyl-[acyl-carrier protein] <=> 3-Oxotetradecanoyl-[acp] + CO2 + Acyl-carrier protein (R04726, EC 2.3.1.179, 2.3.1.41). Catalysed by 3-oxoacyl-[acyl-carrier-protein] synthase I: fabB; 3-oxoacyl-[acyl-carrier-protein] synthase II: fabF.
Step 22: 3-Oxotetradecanoyl-[acp] => (3R)-3-Hydroxytetradecanoyl-[acyl-carrier protein]. Reaction R04566.
Step 23: (3R)-3-Hydroxytetradecanoyl-[acyl-carrier protein] => trans-Tetradec-2-enoyl-[acp]. (3R)-3-Hydroxytetradecanoyl-[acyl-carrier protein] <=> trans-Tetradec-2-enoyl-[acp] + H2O (R04568, EC 4.2.1.59). Catalysed by 3-hydroxyacyl-[acyl-carrier protein] dehydratase / trans-2-decenoyl-[acyl-carrier protein] isomerase: fabA; 3-hydroxyacyl-[acyl-carrier-protein] dehydratase: fabZ.
Step 24: trans-Tetradec-2-enoyl-[acp] => Tetradecanoyl-[acp]. Tetradecanoyl-[acp] + NAD+ <=> trans-Tetradec-2-enoyl-[acp] + NADH + H+ (R04966, EC 1.3.1.9). Catalysed by enoyl-[acyl-carrier protein] reductase / trans-2-enoyl-CoA reductase (NAD+): LG409_04745.
Step 25: Tetradecanoyl-[acp] + Malonyl-[acyl-carrier protein] => 3-Oxohexadecanoyl-[acp]. Tetradecanoyl-[acp] + Malonyl-[acyl-carrier protein] <=> 3-Oxohexadecanoyl-[acp] + CO2 + Acyl-carrier protein (R04968, EC 2.3.1.179, 2.3.1.41). Catalysed by 3-oxoacyl-[acyl-carrier-protein] synthase I: fabB; 3-oxoacyl-[acyl-carrier-protein] synthase II: fabF.
Step 26: 3-Oxohexadecanoyl-[acp] => (3R)-3-Hydroxypalmitoyl-[acyl-carrier protein]. Reaction R04543.
Step 27: (3R)-3-Hydroxypalmitoyl-[acyl-carrier protein] => trans-Hexadec-2-enoyl-[acp]. (3R)-3-Hydroxypalmitoyl-[acyl-carrier protein] <=> trans-Hexadec-2-enoyl-[acp] + H2O (R04544, EC 4.2.1.59). Catalysed by 3-hydroxyacyl-[acyl-carrier protein] dehydratase / trans-2-decenoyl-[acyl-carrier protein] isomerase: fabA; 3-hydroxyacyl-[acyl-carrier-protein] dehydratase: fabZ.
Step 28: trans-Hexadec-2-enoyl-[acp] => Hexadecanoyl-[acp]. Hexadecanoyl-[acp] + NAD+ <=> trans-Hexadec-2-enoyl-[acp] + NADH + H+ (R04969, EC 1.3.1.9). Catalysed by enoyl-[acyl-carrier protein] reductase / trans-2-enoyl-CoA reductase (NAD+): LG409_04745.

[Reaction sequence 2 (genes listed for only part of it)]
Step 1: Palmitoyl-CoA => trans-Hexadec-2-enoyl-CoA. Reaction R01279.
Step 2: trans-Hexadec-2-enoyl-CoA <=> (S)-3-Hydroxyhexadecanoyl-CoA. (S)-3-Hydroxyhexadecanoyl-CoA <=> trans-Hexadec-2-enoyl-CoA + H2O (R04738, EC 4.2.1.17). Catalysed by 3-hydroxyacyl-CoA dehydrogenase / enoyl-CoA hydratase / 3-hydroxybutyryl-CoA epimerase / enoyl-CoA isomerase: fadB (LG409_11015).
Step 3: (S)-3-Hydroxyhexadecanoyl-CoA <=> 3-Oxopalmitoyl-CoA. (S)-3-Hydroxyhexadecanoyl-CoA + NAD+ <=> 3-Oxopalmitoyl-CoA + NADH + H+ (R04737, EC 1.1.1.35). Catalysed by 3-hydroxyacyl-CoA dehydrogenase / enoyl-CoA hydratase / 3-hydroxybutyryl-CoA epimerase / enoyl-CoA isomerase: fadB.
Step 4: 3-Oxopalmitoyl-CoA <=> Tetradecanoyl-CoA + Acetyl-CoA. Tetradecanoyl-CoA + Acetyl-CoA <=> CoA + 3-Oxopalmitoyl-CoA (R03991, EC 2.3.1.16). Catalysed by acetyl-CoA acyltransferase: fadA (LG409_11010).
Step 5: Tetradecanoyl-CoA => trans-Tetradec-2-enoyl-CoA. Reaction R03990.
Step 6: trans-Tetradec-2-enoyl-CoA <=> (S)-3-Hydroxytetradecanoyl-CoA. (S)-3-Hydroxytetradecanoyl-CoA <=> trans-Tetradec-2-enoyl-CoA + H2O (R04740, EC 4.2.1.17). Catalysed by 3-hydroxyacyl-CoA dehydrogenase / enoyl-CoA hydratase / 3-hydroxybutyryl-CoA epimerase / enoyl-CoA isomerase: fadB.
Step 7: (S)-3-Hydroxytetradecanoyl-CoA <=> 3-Oxotetradecanoyl-CoA. (S)-3-Hydroxytetradecanoyl-CoA + NAD+ <=> 3-Oxotetradecanoyl-CoA + NADH (R04739, EC 1.1.1.35). Catalysed by 3-hydroxyacyl-CoA dehydrogenase / enoyl-CoA hydratase / 3-hydroxybutyryl-CoA epimerase / enoyl-CoA isomerase: fadB.
Step 8: 3-Oxotetradecanoyl-CoA <=> Lauroyl-CoA + Acetyl-CoA. Lauroyl-CoA + Acetyl-CoA <=> CoA + 3-Oxotetradecanoyl-CoA (R03858, EC 2.3.1.16). Catalysed by acetyl-CoA acyltransferase: fadA.
Step 9: Lauroyl-CoA => 2-trans-Dodecenoyl-CoA. Reaction R03857.
Step 10: 2-trans-Dodecenoyl-CoA <=> (S)-3-Hydroxydodecanoyl-CoA. (S)-3-Hydroxydodecanoyl-CoA <=> 2-trans-Dodecenoyl-CoA + H2O (R04170, EC 4.2.1.17). Catalysed by 3-hydroxyacyl-CoA dehydrogenase / enoyl-CoA hydratase / 3-hydroxybutyryl-CoA epimerase / enoyl-CoA isomerase: fadB.
Step 11: (S)-3-Hydroxydodecanoyl-CoA <=> 3-Oxododecanoyl-CoA. (S)-3-Hydroxydodecanoyl-CoA + NAD+ <=> 3-Oxododecanoyl-CoA + NADH + H+ (R04741, EC 1.1.1.35). Catalysed by 3-hydroxyacyl-CoA dehydrogenase / enoyl-CoA hydratase / 3-hydroxybutyryl-CoA epimerase / enoyl-CoA isomerase: fadB.
Step 12: 3-Oxododecanoyl-CoA <=> Decanoyl-CoA + Acetyl-CoA. Decanoyl-CoA + Acetyl-CoA <=> CoA + 3-Oxododecanoyl-CoA (R04742, EC 2.3.1.16). Catalysed by acetyl-CoA acyltransferase: fadA.
Step 13: Decanoyl-CoA => trans-Dec-2-enoyl-CoA. Reaction R04754.
Step 14: trans-Dec-2-enoyl-CoA <=> (S)-Hydroxydecanoyl-CoA. (S)-Hydroxydecanoyl-CoA <=> trans-Dec-2-enoyl-CoA + H2O (R04744, EC 4.2.1.17). Catalysed by 3-hydroxyacyl-CoA dehydrogenase / enoyl-CoA hydratase / 3-hydroxybutyryl-CoA epimerase / enoyl-CoA isomerase: fadB.
Step 15: (S)-Hydroxydecanoyl-CoA <=> 3-Oxodecanoyl-CoA. Reaction R04743.
Step 16: 3-Oxodecanoyl-CoA <=> Octanoyl-CoA + Acetyl-CoA. Octanoyl-CoA + Acetyl-CoA <=> CoA + 3-Oxodecanoyl-CoA (R03778, EC 2.3.1.16). Catalysed by acetyl-CoA acyltransferase: fadA.
Step 17: Octanoyl-CoA => trans-Oct-2-enoyl-CoA. Reaction R03777.
Step 18: trans-Oct-2-enoyl-CoA <=> (S)-3-Hydroxyoctanoyl-CoA. (S)-3-Hydroxyoctanoyl-CoA <=> trans-Oct-2-enoyl-CoA + H2O (R04746, EC 4.2.1.17). Catalysed by 3-hydroxyacyl-CoA dehydrogenase / enoyl-CoA hydratase / 3-hydroxybutyryl-CoA epimerase / enoyl-CoA isomerase: fadB.
Step 19: (S)-3-Hydroxyoctanoyl-CoA <=> 3-Oxooctanoyl-CoA. (S)-3-Hydroxyoctanoyl-CoA + NAD+ <=> 3-Oxooctanoyl-CoA + NADH + H+ (R04745, EC 1.1.1.35). Catalysed by 3-hydroxyacyl-CoA dehydrogenase / enoyl-CoA hydratase / 3-hydroxybutyryl-CoA epimerase / enoyl-CoA isomerase: fadB.
Step 20: 3-Oxooctanoyl-CoA <=> Hexanoyl-CoA + Acetyl-CoA. Hexanoyl-CoA + Acetyl-CoA <=> CoA + 3-Oxooctanoyl-CoA (R04747, EC 2.3.1.16). Catalysed by acetyl-CoA acyltransferase: fadA.
Step 21: Hexanoyl-CoA => trans-Hex-2-enoyl-CoA. Reaction R04751.
Step 22: trans-Hex-2-enoyl-CoA <=> (S)-Hydroxyhexanoyl-CoA. (S)-Hydroxyhexanoyl-CoA <=> trans-Hex-2-enoyl-CoA + H2O (R04749, EC 4.2.1.17). Catalysed by 3-hydroxyacyl-CoA dehydrogenase / enoyl-CoA hydratase / 3-hydroxybutyryl-CoA epimerase / enoyl-CoA isomerase: fadB.
Step 23: (S)-Hydroxyhexanoyl-CoA <=> 3-Oxohexanoyl-CoA. (S)-Hydroxyhexanoyl-CoA + NAD+ <=> 3-Oxohexanoyl-CoA + NADH + H+ (R04748, EC 1.1.1.35). Catalysed by 3-hydroxyacyl-CoA dehydrogenase / enoyl-CoA hydratase / 3-hydroxybutyryl-CoA epimerase / enoyl-CoA isomerase: fadB.
Step 24: 3-Oxohexanoyl-CoA <=> Butanoyl-CoA + Acetyl-CoA. Acetyl-CoA + Butanoyl-CoA <=> CoA + 3-Oxohexanoyl-CoA (R01177, EC 2.3.1.16). Catalysed by acetyl-CoA acyltransferase: fadA.
Step 25: Butanoyl-CoA <=> Crotonoyl-CoA. Reaction R01175.
Step 26: Crotonoyl-CoA <=> (S)-3-Hydroxybutanoyl-CoA. (S)-3-Hydroxybutanoyl-CoA <=> Crotonoyl-CoA + H2O (R03026, EC 4.2.1.17). Catalysed by 3-hydroxyacyl-CoA dehydrogenase / enoyl-CoA hydratase / 3-hydroxybutyryl-CoA epimerase / enoyl-CoA isomerase: fadB.
Step 27: (S)-3-Hydroxybutanoyl-CoA <=> Acetoacetyl-CoA. (S)-3-Hydroxybutanoyl-CoA + NAD+ <=> Acetoacetyl-CoA + NADH + H+ (R01975, EC 1.1.1.35). Catalysed by 3-hydroxyacyl-CoA dehydrogenase / enoyl-CoA hydratase / 3-hydroxybutyryl-CoA epimerase / enoyl-CoA isomerase: fadB.
Step 28: Acetoacetyl-CoA <=> Acetyl-CoA. 2 Acetyl-CoA <=> CoA + Acetoacetyl-CoA (R00238, EC 2.3.1.16). Catalysed by acetyl-CoA acyltransferase: fadA.

[Further reactions]
  Acetyl-CoA => Malonyl-CoA. ATP + Acetyl-CoA + HCO3- <=> ADP + Orthophosphate + Malonyl-CoA (R00742, EC 6.4.1.2). Catalysed by acetyl-CoA carboxylase, biotin carboxylase subunit: accC (LG409_08230); acetyl-CoA carboxylase carboxyl transferase subunit beta: accD (LG409_09910); acetyl-CoA carboxylase biotin carboxyl carrier protein: accB (LG409_08235).
  Malonyl-CoA => Malonyl-[acyl-carrier protein]. Malonyl-CoA + Acyl-carrier protein <=> CoA + Malonyl-[acyl-carrier protein] (R01626, EC 2.3.1.39). Catalysed by [acyl-carrier-protein] S-malonyltransferase: fabD (LG409_07325).
  Hexadecanoic acid => Palmitoyl-CoA. ATP + Hexadecanoic acid + CoA <=> AMP + Palmitoyl-CoA + Diphosphate (R01280, EC 6.2.1.3). Catalysed by long-chain-fatty-acid---CoA ligase: LG409_03790.
  Hexadecanoyl-[acp] => 3-Oxostearoyl-[acp]. Hexadecanoyl-[acp] + Malonyl-[acyl-carrier protein] <=> 3-Oxostearoyl-[acp] + Acyl-carrier protein + CO2 (R07762, EC 2.3.1.179, 2.3.1.41). Catalysed by 3-oxoacyl-[acyl-carrier-protein] synthase I: fabB; 3-oxoacyl-[acyl-carrier-protein] synthase II: fabF.
  (3R)-3-Hydroxyoctadecanoyl-[acyl-carrier protein] => (2E)-Octadecenoyl-[acp]. (3R)-3-Hydroxyoctadecanoyl-[acyl-carrier protein] <=> (2E)-Octadecenoyl-[acp] + H2O (R07764, EC 2.3.1.-, 4.2.1.-). Catalysed by 3-hydroxyacyl-[acyl-carrier-protein] dehydratase: fabZ.

Name of this pathway: Fatty acid metabolism - Halomonas sp. NyZ770
KEGG pathway hany01212
Class: Pathway map

[Modules complete in this genome]
  beta-Oxidation, acyl-CoA synthesis (M00086)
  Fatty acid biosynthesis, elongation (M00083)
  beta-Oxidation (M00087)
